Pathway: Fructose and mannose metabolism - Pectobacterium carotovorum subsp. carotovorum PC1
KEGG pathway pct00051
Organism: Pectobacterium carotovorum subsp. carotovorum PC1 (Prokaryotes > Bacteria > Enterobacteria > Pectobacterium)
Derived from the reference map by orthology, which does not show that the pathway is active here.
Class: Metabolism > Carbohydrate metabolism

[GDP-Man biosynthesis, Fru-6P => GDP-Man (module M01000, complete in this genome)]
1) D-Fructose 6-phosphate <=> D-Mannose 6-phosphate. D-Mannose 6-phosphate <=> D-Fructose 6-phosphate (R00772, EC 5.3.1.8). Catalysed by mannose-6-phosphate isomerase: PC1_2039.
2) D-Mannose 6-phosphate <=> D-Mannose 1-phosphate (R01818, EC 5.4.2.8). Catalysed by phosphomannomutase: PC1_1317.
3) D-Mannose 1-phosphate => GDP-mannose. GTP + D-Mannose 1-phosphate <=> Diphosphate + GDP-mannose (R00885, EC 2.7.7.13). Catalysed by mannose-1-phosphate guanylyltransferase: PC1_1315.

[GDP-L-Fuc biosynthesis, GDP-Man => GDP-L-Fuc (module M01016, complete in this genome)]
1) GDP-mannose => GDP-4-dehydro-6-deoxy-D-mannose. GDP-mannose <=> GDP-4-dehydro-6-deoxy-D-mannose + H2O (R00888, EC 4.2.1.47). Catalysed by GDPmannose 4,6-dehydratase: PC1_1312.
2) GDP-4-dehydro-6-deoxy-D-mannose => GDP-L-fucose. GDP-L-fucose + NADP+ <=> GDP-4-dehydro-6-deoxy-D-mannose + NADPH + H+ (R05692, EC 1.1.1.271). Catalysed by GDP-L-fucose synthase: PC1_1313.

[Further reactions]
D-Fructose => D-Fructose 6-phosphate. ATP + D-Fructose <=> ADP + D-Fructose 6-phosphate (R00760, EC 2.7.1.4). Catalysed by fructokinase: PC1_0351, PC1_1005.
D-Fructose 6-phosphate => D-Fructose 1,6-bisphosphate. ATP + D-Fructose 6-phosphate <=> ADP + D-Fructose 1,6-bisphosphate (R00756, EC 2.7.1.11). Catalysed by 6-phosphofructokinase 1: PC1_0140, PC1_1956.
D-Fructose 1,6-bisphosphate => D-Fructose 6-phosphate. D-Fructose 1,6-bisphosphate + H2O <=> D-Fructose 6-phosphate + Orthophosphate (R00762, EC 3.1.3.11). Catalysed by fructose-1,6-bisphosphatase II: PC1_0158; fructose-1,6-bisphosphatase I: PC1_3714.
D-Fructose 1,6-bisphosphate <=> D-Glyceraldehyde 3-phosphate. D-Fructose 1,6-bisphosphate <=> Glycerone phosphate + D-Glyceraldehyde 3-phosphate (R01068, EC 4.1.2.13). Catalysed by fructose-bisphosphate aldolase, class II: PC1_0323, PC1_0324, PC1_3700.
D-Glyceraldehyde 3-phosphate <=> Glycerone phosphate (R01015, EC 5.3.1.1). Catalysed by triosephosphate isomerase (TIM): PC1_0154.
D-Fructose 1-phosphate <=> Glycerone phosphate + D-Glyceraldehyde (R02568, EC 4.1.2.13). Catalysed by fructose-bisphosphate aldolase, class II: PC1_0323, PC1_0324, PC1_3700.
D-Fructose 1-phosphate => D-Fructose 1,6-bisphosphate. ATP + D-Fructose 1-phosphate <=> ADP + D-Fructose 1,6-bisphosphate (R13203, EC 2.7.1.56). Catalysed by 1-phosphofructokinase: PC1_1653.
D-Fructose => D-Fructose 1-phosphate. Protein N(pi)-phospho-L-histidine + D-Fructose <=> Protein histidine + D-Fructose 1-phosphate (R03232, EC 2.7.1.202). Catalysed by fructose PTS system EIIA component: PC1_0327; fructose PTS system EIIB component: PC1_0326; fructose PTS system EIIBC or EIIC component: PC1_0325, PC1_1654.
D-Mannose => D-Mannose 6-phosphate. Protein N(pi)-phospho-L-histidine + D-Mannose <=> Protein histidine + D-Mannose 6-phosphate (R02630, EC 2.7.1.191). Catalysed by mannose PTS system EIIAB component: PC1_1926; mannose PTS system EIIC component: PC1_1925; mannose PTS system EIID component: PC1_1924.
2-(alpha-D-Mannosyl)-3-phosphoglycerate => 2-O-(alpha-D-Mannosyl)-D-glycerate. 2-(alpha-D-Mannosyl)-3-phosphoglycerate + H2O <=> 2-O-(alpha-D-Mannosyl)-D-glycerate + Orthophosphate (R05790, EC 3.1.3.70). Catalysed by mannosyl-3-phosphoglycerate phosphatase: PC1_2053.
L-Rhamnose <=> L-Rhamnulose (R02437, EC 5.3.1.14). Catalysed by L-rhamnose isomerase: PC1_0419.
L-Rhamnulose => L-Rhamnulose 1-phosphate. ATP + L-Rhamnulose <=> ADP + L-Rhamnulose 1-phosphate (R03014, EC 2.7.1.5). Catalysed by rhamnulokinase: PC1_0420.
L-Rhamnulose 1-phosphate => (S)-Lactaldehyde + Glycerone phosphate. L-Rhamnulose 1-phosphate <=> Glycerone phosphate + (S)-Lactaldehyde (R02263, EC 4.1.2.19). Catalysed by rhamnulose-1-phosphate aldolase: PC1_0418.
alpha-D-Glucose <=> D-Fructose (R00878, EC 5.3.1.5). Catalysed by xylose isomerase: PC1_4155.
D-Sorbitol => Sorbitol 6-phosphate. Protein N(pi)-phospho-L-histidine + D-Sorbitol <=> Protein histidine + Sorbitol 6-phosphate (R05820, EC 2.7.1.198). Catalysed by glucitol/sorbitol PTS system EIIA component: PC1_0748.
D-Allose 6-phosphate <=> D-Allulose 6-phosphate (R09030, EC 5.3.1.6). Catalysed by ribose 5-phosphate isomerase B: PC1_0747.
D-Mannitol 1-phosphate <=> D-Fructose 6-phosphate. D-Mannitol 1-phosphate + NAD+ <=> D-Fructose 6-phosphate + NADH + H+ (R00758, EC 1.1.1.17). Catalysed by mannitol-1-phosphate 5-dehydrogenase: PC1_4164.
D-Mannitol 1-phosphate <=> Mannitol. D-Mannitol 1-phosphate + H2O <=> Mannitol + Orthophosphate (R02167, EC 3.1.3.22). Catalysed by mannitol-1-/sugar-/sorbitol-6-phosphatase: PC1_2777; mannitol-1-/sugar-/sorbitol-6-/2-deoxyglucose-6-phosphatase: PC1_1912.
Mannitol => D-Mannitol 1-phosphate. Protein N(pi)-phospho-L-histidine + Mannitol <=> Protein histidine + D-Mannitol 1-phosphate (R02704, EC 2.7.1.197). Catalysed by mannitol PTS system EIICBA or EIICB component: PC1_4165.

[Modules complete in this genome]
GDP-L-Fuc biosynthesis, GDP-Man => GDP-L-Fuc (M01016)
GDP-Man biosynthesis, Fru-6P => GDP-Man (M01000)
